Pyrimidine catabolism in Streptococcus agalactiae FSL S3 268
Subsystem of AGORA2 Streptococcus agalactiae FSL S3 268, a genome-scale metabolic model of Streptococcus agalactiae FSL S3 268, version 2.01. It holds 12 reactions and 12 genes.

- 2-Deoxy-5-hydroxymethylcytidine-5-diphosphate + ATP ⇌ 2-Deoxy-5-hydroxymethylcytidine-5-triphosphate + ADP in the cytosol. ATP:2-deoxy-5-hydroxymethylcytidine-5-diphosphate phosphotransferase, encoded by ndk.
- dCMP + H2O + H+ → dUMP + Ammonium in the cytosol. dCMP deaminase irreversible, encoded by SAG0044_RS115630.
- dUMP + H2O → Deoxyuridine + phosphate in the cytosol. 5-Nucleotidase (dUMP) (EC 3.1.3.5, 3.1.3.89), encoded by SAG0044_RS118295.
- dCTP + 2 H2O → dUMP + Ammonium + Diphosphate in the cytosol. dCTP aminohydrolase (dUMP-forming), encoded by WP_000526762.1 or SAG0044_RS120250.
- dUTP + H2O → dUMP + H+ + Diphosphate in the cytosol. DUTP Diphosphatase (EC 3.6.1.-, 3.6.1.23, 3.6.1.9), encoded by SAG0044_RS113150 or (WP_000905327.1 or SAG0044_RS115115).
- H2O + UMP → phosphate + Uridine in the cytosol. 5-Nucleotidase (UMP) (EC 3.1.3.5), encoded by SAG0044_RS118295.
- phosphate + Uridine ⇌ alpha-D-Ribose 1-phosphate + uracil in the cytosol. Pyrimidine-Nucleoside Phosphorylase (Uracil) (EC 2.4.2.2, 2.4.2.3), encoded by udp or SAG0044_RS117120 or SAG0044_RS119895.
- dCMP + H2O → Deoxycytidine + phosphate in the cytosol. 5-Nucleotidase (dCMP) (EC 3.1.3.5, 3.1.3.89), encoded by SAG0044_RS118295.
- Deoxycytidine + H2O + H+ → Deoxyuridine + Ammonium in the cytosol. Deoxycytidine Deaminase (EC 3.5.4.5), encoded by (WP_000526762.1 or SAG0044_RS120250) or SAG0044_RS112150.
- CMP + H2O → Cytidine + phosphate in the cytosol. 5-Nucleotidase (CMP) (EC 3.1.3.5, 3.1.3.91), encoded by SAG0044_RS118295.
- Cytidine + H2O + H+ → Ammonium + Uridine in the cytosol. Cytidine Deaminase (EC 3.5.4.5), encoded by (SAG0044_RS120250 or WP_000526762.1) or SAG0044_RS112150.
- dTMP + H2O → phosphate + Thymidine in the cytosol. 5-Nucleotidase (dTMP) (EC 3.1.3.35, 3.1.3.5, 3.1.3.89), encoded by SAG0044_RS118295.